reference_database_900 (csiro/PLUM): Pyruvate metabolism
Organism: Pseudomonas aeruginosa PAO1
6 reactions and 3 genes.
The model file names no subsystems; reactions are grouped by the subsystem or pathway that their identifiers have in BiGG, VMH, KEGG or MetaCyc, so a group may be only a fragment of its pathway.

- Acetate + ATP + CoA => Acetyl-CoA + AMP + Diphosphate in the cytosol. acetyl-CoA synthetase (EC 6.2.1.1), encoded by PA2555 or acsB or acsA.
- 3-Methyl-2-oxobutanoate + Acetyl-CoA + H2O => 3-Carboxy-3-hydroxy-4-methylpentanoate + CoA + H+ in the chloroplast. 2-isopropylmalate synthase, chloroplast (EC 2.3.3.13), no gene assigned. Rhea http://identifiers.org/rhea/21524, http://identifiers.org/rhea/21525.
- Acetoacetate + H+ => Acetone + CO2 in the cytosol. ADCi, no gene assigned.
- S-Acetyldihydrolipoamide + CoA + H+ => Acetyl-CoA + Dihydrolipoamide C8H17NOS2 in the mitochondrion. Pyruvatedehydrogenase(dihydrolipoamideS-acetyltransferase), no gene assigned.
- Reduced glutathione + Methylglyoxal => (R)-S-Lactoylglutathione in the cytosol. GLYCS_I, no gene assigned.
- Acetaldehyde + H+ + NADH => Ethanol + NAD+ in the mitochondrion. Alcohol dehydrogenase  reverse rxn  acetaldehyde   ethanol   mitochondrial (EC 1.1.1.1, 1.1.1.71), no gene assigned. Rhea http://identifiers.org/rhea/25290, http://identifiers.org/rhea/25291.

Genes: PA2555, acsB, acsA